One subsystem of Lactobacillus brevis EW (Tjmoutinho/Lactobacillus), a genome-scale metabolic model of Levilactobacillus brevis EW: 3 reactions and 6 genes.
The model file names no subsystems; reactions are grouped by the subsystem or pathway that their identifiers have in BiGG, VMH, KEGG or MetaCyc, so a group may be only a fragment of its pathway.

1. 4-hydroxy-5-phenyltetrahydro-1,3-oxazin-2-one:NAD+ oxidoreductase, EC 1.1.1.1
   NAD + 4-Hydroxy-5-phenyltetrahydro-1,3-oxazin-2-one ⇌ NADH + H+ + 5-Phenyl-1,3-oxazinane-2,4-dione  (cytosol)
   Genes: 1350467_._3_._peg_._1217 or 1350467_._3_._peg_._1373 or 1350467_._3_._peg_._1590 or 1350467_._3_._peg_._1727 or 1350467_._3_._peg_._282 or 1350467_._3_._peg_._435

2. alcophosphamide:NAD+ oxidoreductase, EC 1.1.1.1
   NADH + H+ + Aldophosphamide ⇌ NAD + Alcophosphamide  (cytosol)
   Genes: 1350467_._3_._peg_._1217 or 1350467_._3_._peg_._1373 or 1350467_._3_._peg_._1590 or 1350467_._3_._peg_._1727 or 1350467_._3_._peg_._282 or 1350467_._3_._peg_._435

3. 2-phenyl-1,3-propanediol monocarbamate:NAD+ oxidoreductase, EC 1.1.1.1
   NAD + 2-Phenyl-1,3-propanediol monocarbamate ⇌ NADH + H+ + 3-Carbamoyl-2-phenylpropionaldehyde  (cytosol)
   Genes: 1350467_._3_._peg_._1217 or 1350467_._3_._peg_._1373 or 1350467_._3_._peg_._1590 or 1350467_._3_._peg_._1727 or 1350467_._3_._peg_._282 or 1350467_._3_._peg_._435

Subsystem: Drug metabolism - cytochrome P450